factor 430 biosynthesis in Blautia producta
Subsystem of YL58 (AGStecher/OMM12-Resource), a genome-scale metabolic model of Blautia producta. It holds 4 reactions and 1 gene.

1. S-Adenosyl-L-methionine:uroporphyrin-III C-methyltransferase, EC 2.1.1.107
   2 S-Adenosyl-L-methionine + UroporphyrinogenIII <=> H+ + 2 S-Adenosyl-homocysteine + Precorrin 2  (cytosol)
   Genes: QQQ92853_1
   KEGG R03194; MetaNetX MNXR105137

2. S-adenosyl-L-methionine:uroporphyrinogen-III C-methyltransferase, EC 2.1.1.107
   S-Adenosyl-L-methionine + UroporphyrinogenIII <=> H+ + S-Adenosyl-homocysteine + Precorrin 1  (cytosol)
   Genes: QQQ92853_1
   KEGG R07237; MetaNetX MNXR110922

3. S-adenosyl-L-methionine:precorrin-1 C-methyltransferase, EC 2.1.1.107
   S-Adenosyl-L-methionine + Precorrin 1 <=> S-Adenosyl-homocysteine + Precorrin 2  (cytosol)
   Genes: QQQ92853_1
   KEGG R07238; MetaNetX MNXR110923

4. S-Adenosyl-L-methionine:uroporphyrin-III C-methyltransferase, EC 1.3.1.76
   NAD + Precorrin 2 => 2 H+ + NADH + Sirohydrochlorin  (cytosol)
   Genes: QQQ92853_1
   KEGG R03947; MetaNetX MNXR104373